Pathway: Oxidative phosphorylation - Halomonas sp. H5
KEGG pathway hphz00190
Organism: Halomonas sp. H5 (Prokaryotes > Bacteria > other Gammaproteobacteria > Halomonas)
Genes are placed on KEGG's reference pathway by orthology. The organism may not use every step.
Only part of this genome's gene assignments is listed here.
Class: Metabolism > Energy metabolism

Genes:
* ccoO (ACQ1W9_15905): cytochrome c oxidase cbb3-type subunit II [K00405]
* ppk1 (ACQ1W9_17135): polyphosphate kinase [K00937; EC 2.7.4.1]
* ppa (ACQ1W9_11000): inorganic pyrophosphatase [K01507; EC 3.6.1.1]
* atpE (ACQ1W9_19215): F-type H+-transporting ATPase subunit c [K02110]
* atpA (ACQ1W9_19200): F-type H+/Na+-transporting ATPase subunit alpha [K02111; EC 7.1.2.2, 7.2.2.1]
* atpD (ACQ1W9_19190): F-type H+/Na+-transporting ATPase subunit beta [K02112; EC 7.1.2.2, 7.2.2.1]
* atpG (ACQ1W9_19195): F-type H+-transporting ATPase subunit gamma [K02115]
* ctaD (ACQ1W9_10350): cytochrome c oxidase subunit I [K02274; EC 7.1.1.9]

Modules complete in this genome:
* Cytochrome c oxidase, prokaryotes (M00155)
* F-type ATPase, prokaryotes and chloroplasts (M00157)
